Cardiolipin Biosynthesis CL(i-12:0/a-17:0/a-17:0/a-13:0) (SMP0050146, PW051054)

Organism: Homo sapiens
Category: Disease

Summary
Cardiolipin (CL) is an important component of the inner mitochondrial membrane where it constitutes about 20% of the total lipid composition. It is essential for the optimal function of numerous enzymes that are involved in mitochondrial energy metabolism. (Wikipedia) Cardiolipin biosynthesis occurs mainly in the mitochondria, but there also exists an alternative synthesis route for CDP-diacylglycerol that takes place in the endoplasmic reticulum. This second route may supplement this pathway. All membrane-localized enzymes are coloured dark green in the image. First, dihydroxyacetone phosphate (or glycerone phosphate) from glycolysis is used by the cytosolic enzyme glycerol-3-phosphate dehydrogenase [NAD(+)] to synthesize sn-glycerol 3-phosphate. Second, the mitochondrial outer membrane enzyme glycerol-3-phosphate acyltransferase esterifies an acyl-group to the sn-1 position of sn-glycerol 3-phosphate to form 1-acyl-sn-glycerol 3-phosphate (lysophosphatidic acid or LPA). Third, the enzyme 1-acyl-sn-glycerol-3-phosphate acyltransferase converts LPA into phosphatidic acid (PA or 1,2-diacyl-sn-glycerol 3-phosphate) by esterifying an acyl-group to the sn-2 position of the glycerol backbone. PA is then transferred to the inner mitochondrial membrane to continue cardiolipin synthesis. Fourth, magnesium-dependent phosphatidate cytidylyltransferase catalyzes the conversion of PA into CDP-diacylglycerol. Fifth, CDP-diacylglycerol--glycerol-3-phosphate 3-phosphatidyltransferase synthesizes phosphatidylglycerophosphate (PGP). Sixth, phosphatidylglycerophosphatase and protein-tyrosine phosphatase dephosphorylates PGP to form phosphatidylglycerol (PG). Last, cardiolipin synthase catalyzes the synthesis of cardiolipin by transferring a phosphatidyl group from a second CDP-diacylglycerol to PG. It requires a divalent metal cation cofactor. Newly synthesized cardiolipins undergo remodeling, a process carried out by the enzyme tafazzin. A mutated tafazzin gene disrupts this post-synthetic remodeling and causes Barth syndrome (BTHS), an X-linked human disease (PMID: 16973164). BTHS patients seem to lack acyl specificity and consequently, many potential cardiolipin species can exist (PMID: 16226238).

Steps
1. NADH + Dihydroxyacetone phosphate + Hydrogen Ion => NAD + Glycerol 3-phosphate; catalyst: Glycerol-3-phosphate dehydrogenase [NAD(+)], cytoplasmic (GPD1)
2. Isododecanoyl-CoA + Glycerol 3-phosphate => Coenzyme A + LPA(i-12:0/0:0); catalyst: Glycerol-3-phosphate acyltransferase 1, mitochondrial (GPAM)
3. LPA(i-12:0/0:0) + Anteisoheptadecanoyl-CoA => Coenzyme A + PA(i-12:0/a-17:0); catalyst: 1-acyl-sn-glycerol-3-phosphate acyltransferase epsilon (AGPAT5)
4. Cytidine triphosphate + PA(i-12:0/a-17:0) => CDP-DG(i-12:0/a-17:0) + Pyrophosphate; catalyst: Phosphatidate cytidylyltransferase 2 (CDS2); EC 2.7.7.41
5. CDP-DG(i-12:0/a-17:0) + Glycerol 3-phosphate => Cytidine monophosphate + PGP(i-12:0/a-17:0); catalyst: CDP-diacylglycerol--glycerol-3-phosphate 3-phosphatidyltransferase, mitochondrial (PGS1); EC 2.7.8.5
6. Water + PGP(i-12:0/a-17:0) => Phosphate + PG(i-12:0/a-17:0); catalyst: Phosphatidylglycerophosphatase and protein-tyrosine phosphatase 1 (PTPMT1)
7. CDP-DG(a-17:0/a-13:0) + PG(i-12:0/a-17:0) => Cytidine monophosphate + CL(i-12:0/a-17:0/a-17:0/a-13:0); catalyst: Cardiolipin synthase (CRLS1)

Linked pathways
Glycolysis via Dihydroxyacetone phosphate

Proteins
Phosphatidate cytidylyltransferase 2 (CDS2, O95674); Cardiolipin synthase (CRLS1, Q9UJA2); CDP-diacylglycerol--glycerol-3-phosphate 3-phosphatidyltransferase, mitochondrial (PGS1, Q32NB8); Glycerol-3-phosphate acyltransferase 1, mitochondrial (GPAM, Q9HCL2); Glycerol-3-phosphate dehydrogenase [NAD(+)], cytoplasmic (GPD1, P21695); Phosphatidylglycerophosphatase and protein-tyrosine phosphatase 1 (PTPMT1, Q8WUK0); 1-acyl-sn-glycerol-3-phosphate acyltransferase epsilon (AGPAT5, Q9NUQ2)

Metabolites
Anteisoheptadecanoyl-CoA; CDP-DG(a-17:0/a-13:0); CDP-DG(i-12:0/a-17:0); CL(i-12:0/a-17:0/a-17:0/a-13:0); Coenzyme A; Cytidine monophosphate; Cytidine triphosphate; Dihydroxyacetone phosphate; Glycerol 3-phosphate; Hydrogen Ion; Isododecanoyl-CoA; LPA(i-12:0/0:0); NAD; NADH; PA(i-12:0/a-17:0); PG(i-12:0/a-17:0); PGP(i-12:0/a-17:0); Phosphate; Pyrophosphate; Water

References
PMID 16678169, PMID 21173190, PMID 22409430, PMID 18238778, PMID 16460752, PMID 24549054, PMID 7772607, PMID 14702039, PMID 17974005